. (ModelSEED/MicrobiomeNotebooks): beta-Alanine metabolism
Organism: [Clostridium] nexile DSM 1787
4 reactions and 1 gene.
The model file names no subsystems; reactions are grouped by the subsystem or pathway that their identifiers have in BiGG, VMH, KEGG or MetaCyc, so a group may be only a fragment of its pathway.

1. 3-Oxopropanoate:NADP+ oxidoreductase (decarboxylating, CoA-acetylating), EC 1.2.1.18
   NADPH + CO2 + Acetyl-CoA → NADP + CoA + 3-Oxopropanoate  (cytosol)

2. L-Alanine:3-oxopropanoate aminotransferase, EC 2.6.1.18
   3-Oxopropanoate + L-Alanine → Pyruvate + beta-Alanine  (cytosol)

3. 3-aminopropanal:NAD+ oxidoreductase, EC 1.2.1.-, 1.2.1.19, 1.2.1.3
   NADH + 2 H+ + beta-Alanine ⇌ H2O + NAD + 3-Aminopropanal  (cytosol)
   Genes: IDEEIE_04280

4. (R)-Pantoate:beta-alanine ligase (AMP-forming), EC 6.3.2.1
   ATP + beta-Alanine + Pantoate → PPi + AMP + 2 H+ + PAN  (cytosol)